One subsystem of AGORA2 Ruminococcaceae nov ERR1022451, a genome-scale metabolic model of Ruminococcaceae nov ERR1022451, version 2.01: 120 reactions and 107 genes.

1. Demand for ATP, Cytosolic
   ATP + H2O → ADP + H+ + phosphate  (cytosol)

2. DNA replication
   → DNA replication  (cytosol)
   Genes: ERR1022451.contigs.RAST.CDS.2590 and ERR1022451.contigs.RAST.CDS.2305 and unknown gene and ERR1022451.contigs.RAST.CDS.2303 and ERR1022451.contigs.RAST.CDS.3392 and ERR1022451.contigs.RAST.CDS.3224 and (ERR1022451.contigs.RAST.CDS.3218 or ERR1022451.contigs.RAST.CDS.2297) and ERR1022451.contigs.RAST.CDS.2294 and ERR1022451.contigs.RAST.CDS.2314 and ERR1022451.contigs.RAST.CDS.982 and (ERR1022451.contigs.RAST.CDS.1711 or ERR1022451.contigs.RAST.CDS.3144) and ERR1022451.contigs.RAST.CDS.132 and ERR1022451.contigs.RAST.CDS.2238 and ERR1022451.contigs.RAST.CDS.2563 and (ERR1022451.contigs.RAST.CDS.1049 or ERR1022451.contigs.RAST.CDS.2107) and ERR1022451.contigs.RAST.CDS.2562 and (ERR1022451.contigs.RAST.CDS.3134 or ERR1022451.contigs.RAST.CDS.715) and unknown gene and (ERR1022451.contigs.RAST.CDS.3280 or ERR1022451.contigs.RAST.CDS.3309) and unknown gene and (ERR1022451.contigs.RAST.CDS.342 or ERR1022451.contigs.RAST.CDS.463 or ERR1022451.contigs.RAST.CDS.1482) and (ERR1022451.contigs.RAST.CDS.3266 or ERR1022451.contigs.RAST.CDS.2246) and unknown gene

3. Protein biosynthesis
   → Protein biosynthesis  (cytosol)
   Genes: ERR1022451.contigs.RAST.CDS.2183 and ERR1022451.contigs.RAST.CDS.3419 and ERR1022451.contigs.RAST.CDS.1320 and ERR1022451.contigs.RAST.CDS.2828 and ERR1022451.contigs.RAST.CDS.2168 and ERR1022451.contigs.RAST.CDS.2189 and ERR1022451.contigs.RAST.CDS.2308 and ERR1022451.contigs.RAST.CDS.775 and ERR1022451.contigs.RAST.CDS.2180 and ERR1022451.contigs.RAST.CDS.2182 and ERR1022451.contigs.RAST.CDS.2777 and ERR1022451.contigs.RAST.CDS.2278 and ERR1022451.contigs.RAST.CDS.1676 and ERR1022451.contigs.RAST.CDS.2197 and ERR1022451.contigs.RAST.CDS.250 and ERR1022451.contigs.RAST.CDS.1268 and ERR1022451.contigs.RAST.CDS.2187 and ERR1022451.contigs.RAST.CDS.1114 and ERR1022451.contigs.RAST.CDS.2196 and ERR1022451.contigs.RAST.CDS.2331 and unknown gene and ERR1022451.contigs.RAST.CDS.2731 and ERR1022451.contigs.RAST.CDS.2177 and ERR1022451.contigs.RAST.CDS.2169 and ERR1022451.contigs.RAST.CDS.2732 and ERR1022451.contigs.RAST.CDS.3202 and ERR1022451.contigs.RAST.CDS.914 and unknown gene and ERR1022451.contigs.RAST.CDS.1282 and ERR1022451.contigs.RAST.CDS.3420 and ERR1022451.contigs.RAST.CDS.2185 and ERR1022451.contigs.RAST.CDS.2324 and ERR1022451.contigs.RAST.CDS.2178 and unknown gene and ERR1022451.contigs.RAST.CDS.2171 and ERR1022451.contigs.RAST.CDS.2283 and ERR1022451.contigs.RAST.CDS.1481 and ERR1022451.contigs.RAST.CDS.2733 and ERR1022451.contigs.RAST.CDS.2188 and ERR1022451.contigs.RAST.CDS.2046 and ERR1022451.contigs.RAST.CDS.2540 and ERR1022451.contigs.RAST.CDS.2549 and ERR1022451.contigs.RAST.CDS.2193 and ERR1022451.contigs.RAST.CDS.2181 and ERR1022451.contigs.RAST.CDS.2687 and ERR1022451.contigs.RAST.CDS.3150 and ERR1022451.contigs.RAST.CDS.2830 and ERR1022451.contigs.RAST.CDS.2170 and ERR1022451.contigs.RAST.CDS.2190 and ERR1022451.contigs.RAST.CDS.2089 and ERR1022451.contigs.RAST.CDS.2321 and ERR1022451.contigs.RAST.CDS.1319 and ERR1022451.contigs.RAST.CDS.2191 and ERR1022451.contigs.RAST.CDS.2166 and ERR1022451.contigs.RAST.CDS.2692 and ERR1022451.contigs.RAST.CDS.938 and unknown gene and ERR1022451.contigs.RAST.CDS.2186 and ERR1022451.contigs.RAST.CDS.1267 and ERR1022451.contigs.RAST.CDS.3153 and ERR1022451.contigs.RAST.CDS.2184 and ERR1022451.contigs.RAST.CDS.2685 and ERR1022451.contigs.RAST.CDS.2097 and unknown gene and ERR1022451.contigs.RAST.CDS.1296 and ERR1022451.contigs.RAST.CDS.1061 and unknown gene and ERR1022451.contigs.RAST.CDS.1483 and ERR1022451.contigs.RAST.CDS.2179 and ERR1022451.contigs.RAST.CDS.2592 and ERR1022451.contigs.RAST.CDS.249 and ERR1022451.contigs.RAST.CDS.2194 and ERR1022451.contigs.RAST.CDS.3201 and ERR1022451.contigs.RAST.CDS.2192 and ERR1022451.contigs.RAST.CDS.1195 and ERR1022451.contigs.RAST.CDS.2195 and ERR1022451.contigs.RAST.CDS.2737

4. RNA transcription
   → RNA transcription  (cytosol)
   Genes: ERR1022451.contigs.RAST.CDS.2653 and ERR1022451.contigs.RAST.CDS.2309 and ERR1022451.contigs.RAST.CDS.3370 and ERR1022451.contigs.RAST.CDS.3376 and unknown genes and ERR1022451.contigs.RAST.CDS.3375 and unknown gene and ERR1022451.contigs.RAST.CDS.3135 and ERR1022451.contigs.RAST.CDS.862 and unknown gene and ERR1022451.contigs.RAST.CDS.3138 and ERR1022451.contigs.RAST.CDS.2167

Boundary reactions, cytosol, leaves the system: 4-Hydroxy-benzyl alcohol; 5-deoxyribose; Biotin.

Boundary reactions, extracellular space, both ways: meso-2,6-Diaminoheptanedioate; Acetate; Acetaldehyde; N-acetyl-D-glucosamine; Adenine; Adenosylcobalamin; L-alanine; L-alanyl-L-aspartate; L-alanyl-L-glutamine; L-alanyl-L-glutamate; L-alanylglycine; L-alanyl-L-histidine; L-alanyl-L-leucine; L-alanyl-L-threonine; L-arabinose; Arbutin; L-arginine; Arsenobetaine; arsenite; arsenate; (R)-3-hydroxybutyrate; Biotin; benzoate; Benzamide; calcium(2+); Cob(I)alamin; Cob(II)alamin; Cadmium; L-cysteinylglycine; Citrate; Chloride; Carbon dioxide; Co2+; chromate; crotonobetaine; Cu2+; Ethanol; Fe2+; Fe3+; Folate; Formate; D-Fructose; Fumarate; D-Galactose; galactitol; D-Glucosamine; gamma-butyrobetaine; D-glucose; L-glutamate; Glycine; Glycyl-L-asparagine; Glycyl-L-aspartate; glycine betaine; Glycerol 3-phosphate; Gly-Cys; Glycyl-L-glutamine; Glycyl-L-glutamate; Glycylleucine; Glycyl-L-methionine; Glycylphenylalanine; Glycylproline; Glycyl-L-tyrosine; proton; Water; Hg2+; L-isoleucine; Inosine; potassium; D-lactate; L-leucine; L-lysine; Maltose; D-Mannose; L-methionine; L-methionyl-L-alanine; magnesium; Mn2+; D-Mannitol; Menaquinone 7; Sodium; Nicotinate; Ammonium; Nitrate; O2; octadecanoate (n-C18:0); Ornithine; Lead; L-phenylalanine; Protoheme; hydrogenphosphate; (R)-Pantothenate; Diphosphate; L-proline; Putrescine; Riboflavin; Salicin; D-glucitol; L-serine; Siroheme; sulfate; Spermidine; Succinate; Sucrose; Taurine; Thiamin; Trehalose; L-tryptophan; L-tyrosine; uracil; L-valine; Zinc.

Boundary reactions, cytosol, both ways: Produced biomass; Peptidoglycan polymer (n-1 subunits).

Subsystem: Exchange/demand reaction